Aminosugar metabolism in Porphyromonadaceae nov ERR2221378
Subsystem of AGORA2 Porphyromonadaceae nov ERR2221378, a genome-scale metabolic model of Porphyromonadaceae nov ERR2221378, version 2.01. It holds 9 reactions and 13 genes.
Reactions are grouped by the subsystem they have in other AGORA2 strains.

1. Hexosaminidase, EC 3.2.1.52
   N,N-diacetylchitobiose + H2O <=> 2 N-acetyl-D-glucosamine  (cytoplasm)
   Genes: ERR2221378.contigs.RAST.CDS.186

2. CDPglucose 4,6-hydro-lyase, EC 4.2.1.45
   CDPglucose => CDP-4-dehydro-6-deoxy-D-glucose + H2O  (cytoplasm)
   Genes: ERR2221378.contigs.RAST.CDS.2695

3. Glutamine-Fructose-6-Phosphate Transaminase, EC 2.6.1.16
   D-Fructose 6-phosphate + L-glutamine => D-Glucosamine 6-phosphate + L-glutamate  (cytoplasm)
   Genes: ERR2221378.contigs.RAST.CDS.126

4. UDP-N-Acetylglucosamine Diphosphorylase, EC 2.7.7.23
   N-Acetyl-D-glucosamine 1-phosphate + H+ + UTP => Diphosphate + UDP-N-acetyl-alpha-D-glucosamine(2-)  (cytoplasm)

5. UDP-N-acetylglucosamine 2-epimerase, EC 5.1.3.14
   UDP-N-acetyl-alpha-D-glucosamine(2-) <=> UDP-N-acetyl-D-mannosamine  (cytoplasm)
   Genes: ERR2221378.contigs.RAST.CDS.1020 or ERR2221378.contigs.RAST.CDS.1006 or ERR2221378.contigs.RAST.CDS.1034

6. UDP-N-acetyl-D-glucosamine 2-epimerase (Hydrolysis), EC 3.2.1.183, 5.1.3.14, 5.1.3.7
   H2O + UDP-N-acetyl-alpha-D-glucosamine(2-) <=> N-acetyl-D-mannosamine + H+ + UDP  (cytoplasm)
   Genes: ERR2221378.contigs.RAST.CDS.1034 or ERR2221378.contigs.RAST.CDS.1020 or ERR2221378.contigs.RAST.CDS.1006

7. UDP-N-Acetylglucosamine 4-Epimerase, EC 5.1.3.7
   UDP-N-acetyl-alpha-D-glucosamine(2-) <=> UDP-N-acetyl-D-galactosamine(2-)  (cytoplasm)
   Genes: ERR2221378.contigs.RAST.CDS.1036 or ERR2221378.contigs.RAST.CDS.129 or ERR2221378.contigs.RAST.CDS.2693 or ERR2221378.contigs.RAST.CDS.997

8. UDP-N-acetylglucosamine acyltransferase, EC 2.3.1.129
   (R)-3-Hydroxytetradecanoyl-[acyl-carrier protein] + UDP-N-acetyl-alpha-D-glucosamine(2-) <=> acyl carrier protein + UDP-3-O-(3-hydroxytetradecanoyl)-N-acetylglucosamine  (cytoplasm)
   Genes: ERR2221378.contigs.RAST.CDS.1880 or ERR2221378.contigs.RAST.CDS.605

9. UDP-N-acetylglucosamine 1-carboxyvinyltransferase (EC 2.5.1.7)
   Phosphoenolpyruvate + UDP-N-acetyl-alpha-D-glucosamine(2-) <=> phosphate + UDP-N-acetyl-3-O-(1-carboxyvinyl)-D-glucosamine  (cytoplasm)
   Genes: ERR2221378.contigs.RAST.CDS.508